Benzoate degradation in Pan paniscus
Subsystem of Path2Models BMID000000142379, a genome-scale metabolic model of Pan paniscus. It holds 3 reactions and 6 genes.
The model assigns no subsystems; reactions are grouped by the KEGG pathway of their KEGG reaction, so a group may be only a fragment of its pathway. Arrows are two-way because the pipeline did not curate directions.

1. (S)-3-Hydroxybutanoyl-CoA hydro-lyase, EC 4.2.1.-, 4.2.1.116, 4.2.1.17, 4.2.1.55
   H2O + crotonoyl-CoA(4-) <-> (S)-3-hydroxybutanoyl-CoA(4-)  (intracellular)
   Genes: HADHA or EHHADH or ECHS1
   KEGG R03026

2. (S)-3-Hydroxybutanoyl-CoA:NADP+ oxidoreductase, EC 1.1.1.157, 1.1.1.35
   H(+) + acetoacetyl-CoA(4-) + NADPH <-> (S)-3-hydroxybutanoyl-CoA(4-) + NADP(+)  (intracellular)
   Genes: EHHADH or HADH
   KEGG R01976

3. Acetyl-CoA:acetyl-CoA C-acetyltransferase, EC 2.3.1.16, 2.3.1.9
   CoA + acetoacetyl-CoA(4-) <-> 2 acetyl-CoA(4-)  (intracellular)
   Genes: ACAT1 or ACAT2
   KEGG R00238

Genes: HADHA, EHHADH, ECHS1, ACAT1, ACAT2, HADH